ISOBILE-BIOSYN in an organism or community that the file does not name
Subsystem of filtered-Reactions.tbl (DriesClose/Validation-PaRMMoSaHN), a genome-scale metabolic model of an organism or community that the file does not name. It holds 8 reactions and 3 genes.

- NAD + Lithocholate <=> H+ + NADH + 3-Oxo-5beta-cholanate in the cytosol. 3alpha-Hydroxy-5beta-cholanate:NAD+ oxidoreductase (EC 1.1.1.52), encoded by EABAIN_05235.
- NADP + Lithocholate <=> H+ + NADPH + 3-Oxo-5beta-cholanate in the cytosol. lithocholate dehydrogenase (EC 1.1.1.392), encoded by EABAIN_04195.
- NAD + Isolithocholate <=> H+ + NADH + 3-Oxo-5beta-cholanate in the cytosol. 3beta-hydroxycholanate 3-dehydrogenase (NAD+) forming isoLCA (EC 1.1.1.357), encoded by EABAIN_04295.
- NADP + Isolithocholate <=> H+ + NADPH + 3-Oxo-5beta-cholanate in the cytosol. 3beta-hydroxycholanate 3-dehydrogenase (NADP+) forming isoLCA (EC 1.1.1.357), encoded by EABAIN_04295.
- NAD + 3beta,12alpha-dihydroxy-5beta-cholan-24-oate <=> H+ + NADH + (5beta,12alpha)-12-hydroxy-3-oxocholan-24-oate in the cytosol. 3beta-hydroxycholanate 3-dehydrogenase (NAD+) forming isoDCA (EC 1.1.1.357), encoded by EABAIN_04295.
- NADP + Deoxycholate <=> H+ + NADPH + (5beta,12alpha)-12-hydroxy-3-oxocholan-24-oate in the cytosol. 3alpha-hydroxycholanate dehydrogenase (NADP+) utilizing DCA (EC 1.1.1.392), encoded by EABAIN_04195.
- NAD + Deoxycholate <=> H+ + NADH + (5beta,12alpha)-12-hydroxy-3-oxocholan-24-oate in the cytosol. 3alpha-hydroxycholanate dehydrogenase (NAD+) utilizing DCA, encoded by EABAIN_05235.
- NADP + 3beta,12alpha-dihydroxy-5beta-cholan-24-oate <=> H+ + NADPH + (5beta,12alpha)-12-hydroxy-3-oxocholan-24-oate in the cytosol. 3beta-hydroxycholanate 3-dehydrogenase (NADP+) forming isoDCA (EC 1.1.1.357), encoded by EABAIN_04295.